Amino sugar and nucleotide sugar metabolism in Legionella pneumophila subsp. pneumophila str. Philadelphia 1
Subsystem of KBase model GCF_000008485.1, a genome-scale metabolic model of Legionella pneumophila subsp. pneumophila str. Philadelphia 1. It holds 8 reactions and 8 genes.
The model file names no subsystems; reactions are grouped by the subsystem or pathway that their identifiers have in BiGG, VMH, KEGG or MetaCyc, so a group may be only a fragment of its pathway.

- H2O + Phosphoenolpyruvate + N-Acetyl-D-mannosamine => Phosphate + Neu5Ac in the cytosol. phosphoenolpyruvate:N-acetyl-D-mannosamine C-(1-carboxyvinyl)transferase (phosphate-hydrolysing, 2-carboxy-2-oxoethyl-forming) (EC 2.5.1.56, 4.1.3.19), encoded by lpg0768. KEGG R01804.
- NADP + UDP-MurNAc <=> NADPH + H+ + UDP-N-acetylglucosamine enolpyruvate in the cytosol. UDP-N-acetylmuramate:NADP+ oxidoreductase (EC 1.1.1.158, 1.3.1.98), encoded by lpg2613. KEGG R03192.
- UDP-N-acetylglucosamine + Phosphoenolpyruvate <=> Phosphate + UDP-N-acetylglucosamine enolpyruvate in the cytosol. Phosphoenolpyruvate:UDP-N-acetyl-D-glucosamine 1-carboxyvinyl-transferase (EC 2.5.1.7), encoded by lpg0847. KEGG R00660.
- H2O + Chitobiose => 2 N-Acetyl-D-glucosamine in the cytosol. chitobiose N-acetylglucosaminohydrolase (EC 3.2.1.52), encoded by lpg1191 and lpg0885. KEGG R00022.
- Acetyl-CoA + D-Glucosamine1-phosphate => CoA + H+ + N-Acetyl-D-glucosamine1-phosphate in the cytosol. Acetyl-CoA:D-glucosamine-1-phosphate N-acetyltransferase (EC 2.3.1.157), encoded by lpg2875. KEGG R05332.
- UTP + N-Acetyl-D-glucosamine1-phosphate <=> PPi + UDP-N-acetylglucosamine in the cytosol. UTP:N-acetyl-alpha-D-glucosamine-1-phosphate uridylyltransferase (EC 2.7.7.23), encoded by lpg2875. KEGG R00416.
- UDP-N-acetylglucosamine <=> UDP-N-acetyl-D-galactosamine in the cytosol. UDP-N-acetyl-D-glucosamine 4-epimerase (EC 5.1.3.2, 5.1.3.7), encoded by lpg0761. KEGG R00418.
- D-Glucosamine1-phosphate <=> D-Glucosamine phosphate in the cytosol. D-Glucosamine 1-phosphate 1,6-phosphomutase (EC 5.4.2.10), encoded by lpg2794. KEGG R02060.